One subsystem of GCA_003086385 (mjrimon/Sulfolobus-panGEM), a genome-scale metabolic model of an organism or community that the file does not name: 50 reactions and 3 genes.
The model file names no subsystems; reactions are grouped by the subsystem or pathway that their identifiers have in BiGG, VMH, KEGG or MetaCyc, so a group may be only a fragment of its pathway.

1. (S)-3-Hydroxybutanoyl-CoA:NAD+ oxidoreductase, EC 1.1.1.35
   NAD + (S)-3-Hydroxybutyryl-CoA <-> H+ + NADH + Acetoacetyl-CoA  (cytosol)
   Genes: gp_WP_011278437_1

2. 2-Methylpropanoyl-CoA:oxygen 2,3-oxidoreductase, EC 1.3.8.1
   O2 + 2 Isobutyryl-CoA -> 2 H2O + 2 Methacrylyl-CoA  (cytosol)
   Genes: gp_WP_011279022_1

3. (S)-3-Hydroxyisobutyryl-CoA hydro-lyase, EC 4.2.1.17
   H2O + Methacrylyl-CoA <-> (S)-3-Hydroxyisobutyryl-CoA  (cytosol)
   Genes: gp_WP_011278446_1 and gp_WP_011278437_1

4. Enoyl-CoA hydratase, EC 4.2.1.17
   H+ + H2O + Methacrylyl-CoA <-> 3-Hydroxyisobutyryl-CoA  (cytosol)
   Genes: gp_WP_011278446_1 and gp_WP_011278437_1

5. (S)-3-Hydroxybutanoyl-CoA hydro-lyase, EC 4.2.1.55
   (S)-3-Hydroxybutyryl-CoA <-> H2O + Crotonyl-CoA  (cytosol)
   Genes: gp_WP_011278446_1

6. Butanoyl-CoA:oxygen 2-oxidoreductase, EC 1.3.8.1
   Crotonyl-CoA + FADH2 -> H+ + FAD + Butyryl-CoA  (cytosol)
   Genes: gp_WP_011279022_1

7. (3R)-3-Hydroxybutanoyl-CoA hydro-lyase, EC 4.2.1.55
   (R)-3-Hydroxybutanoyl-CoA <-> H2O + Crotonyl-CoA  (cytosol)
   Genes: gp_WP_011278446_1

8. rxn03874, EC 4.2.1.55
   H+ + H2O + Crotonyl-CoA <-> 3-Hydroxybutanoyl-CoA  (cytosol)
   Genes: gp_WP_011278446_1

9. 3-Hydroxypropionyl-CoA hydro-lyase, EC 4.2.1.116
   3-Hydroxypropanoyl-CoA <-> H2O + Acrylyl-CoA  (cytosol)
   Genes: gp_WP_011278446_1 and gp_WP_011278437_1

10. (S)-2-methylbutanoyl-CoA:oxygen 2,3-oxidoreductase, EC 1.3.8.1
   O2 + 2 2-Methylbutyryl-CoA -> 2 H2O + 2 Tiglyl-CoA  (cytosol)
   Genes: gp_WP_011279022_1

11. (2S,3S)-3-Hydroxy-2-methylbutanoyl-CoA hydro-liase, EC 4.2.1.17
   2-methyl-3-hydroxy-butyryl-CoA <-> H2O + Tiglyl-CoA  (cytosol)
   Genes: gp_WP_011278446_1 and gp_WP_011278437_1

12. Enoyl-CoA-hydratase-1, EC 4.2.1.17
   H+ + H2O + Tiglyl-CoA <-> 3-Hydroxy-2-methyl-butyryl-CoA  (cytosol)
   Genes: gp_WP_011278446_1 and gp_WP_011278437_1

13. 3-Hydroxyisopentyl-CoA hydro-lyase, EC 4.2.1.17
   3-Hydroxyisovaleryl-CoA <-> H+ + H2O + Dimethylacryloyl-CoA  (cytosol)
   Genes: gp_WP_011278446_1 and gp_WP_011278437_1

14. (S)-3-Hydroxydodecanoyl-CoA hydro-lyase, EC 4.2.1.74
   (S)-3-Hydroxydodecanoyl-CoA <-> H2O + (2E)-Dodecenoyl-CoA  (cytosol)
   Genes: gp_WP_011278446_1 and gp_WP_011278437_1

15. (S)-3-Hydroxyhexadecanoyl-CoA:NAD+ oxidoreductase, EC 1.1.1.35
   NAD + (S)-3-Hydroxyhexadecanoyl-CoA <-> H+ + NADH + 3-Oxopalmitoyl-CoA  (cytosol)
   Genes: gp_WP_011278437_1

16. (S)-3-Hydroxyhexadecanoyl-CoA hydro-lyase, EC 4.2.1.74
   (S)-3-Hydroxyhexadecanoyl-CoA <-> H2O + (2E)-Hexadecenoyl-CoA  (cytosol)
   Genes: gp_WP_011278446_1 and gp_WP_011278437_1

17. (S)-3-Hydroxydodecanoyl-CoA:NAD+ oxidoreductase, EC 1.1.1.35
   NAD + (S)-3-Hydroxydodecanoyl-CoA <-> H+ + NADH + 3-Oxododecanoyl-CoA  (cytosol)
   Genes: gp_WP_011278437_1

18. (S)-Hydroxydecanoyl-CoA:NAD+ oxidoreductase, EC 1.1.1.35
   NAD + (S)-Hydroxydecanoyl-CoA <-> H+ + NADH + 3-Oxodecanoyl-CoA  (cytosol)
   Genes: gp_WP_011278437_1

19. (S)-Hydroxydecanoyl-CoA hydro-lyase, EC 4.2.1.74
   (S)-Hydroxydecanoyl-CoA <-> H2O + (2E)-Decenoyl-CoA  (cytosol)
   Genes: gp_WP_011278446_1 and gp_WP_011278437_1

20. (S)-Hydroxyoctanoyl-CoA:NAD+ oxidoreductase, EC 1.1.1.35
   NAD + (S)-Hydroxyoctanoyl-CoA <-> H+ + NADH + 3-Oxooctanoyl-CoA  (cytosol)
   Genes: gp_WP_011278437_1

21. (S)-Hydroxyoctanoyl-CoA hydro-lyase, EC 4.2.1.74
   (S)-Hydroxyoctanoyl-CoA <-> H2O + (2E)-Octenoyl-CoA  (cytosol)
   Genes: gp_WP_011278446_1 and gp_WP_011278437_1

22. (S)-Hydroxyhexanoyl-CoA:NAD+ oxidoreductase, EC 1.1.1.35
   NAD + (S)-Hydroxyhexanoyl-CoA <-> H+ + NADH + 3-Oxohexanoyl-CoA  (cytosol)
   Genes: gp_WP_011278437_1

23. (S)-Hydroxyhexanoyl-CoA hydro-lyase, EC 4.2.1.74
   (S)-Hydroxyhexanoyl-CoA <-> H2O + (2E)-Hexenoyl-CoA  (cytosol)
   Genes: gp_WP_011278446_1 and gp_WP_011278437_1

24. Hexanoyl-CoA:(acceptor) 2,3-oxidoreductase, EC 1.3.8.1
   H+ + FAD + Hexanoyl-CoA <-> FADH2 + (2E)-Hexenoyl-CoA  (cytosol)
   Genes: gp_WP_011279022_1

25. 3alpha,7alpha,24-trihydroxy-5beta-cholestanoyl-CoA:NAD+ oxidoreductase, EC 1.1.1.35
   NAD + 3alpha,7alpha,24-Trihydroxy-5beta-cholestanoyl-CoA <-> H+ + NADH + 3alpha,7alpha-Dihydroxy-5beta-24-oxocholestanoyl-CoA  (cytosol)
   Genes: gp_WP_011278437_1

26. 3alpha,7alpha,12alpha,24-tetrahydroxy-5beta-cholestanoyl-CoA:NAD+ oxidoreductase, EC 1.1.1.35
   NAD + 3alpha,7alpha,12alpha,24-Tetrahydroxy-5beta-cholestanoyl-CoA <-> H+ + NADH + 3alpha,7alpha,12alpha-Trihydroxy-5beta-24-oxocholestanoyl-CoA  (cytosol)
   Genes: gp_WP_011278437_1

27. 3alpha,7alpha,12alpha,24-tetrahydroxy-5beta-cholestanoyl-CoA:NAD+ oxidoreductase, EC 1.1.1.35
   NAD + (24R,25R)-3alpha,7alpha,12alpha,24-Tetrahydroxy-5beta-cholestan-26- oyl-CoA <-> H+ + NADH + 3alpha,7alpha,12alpha-Trihydroxy-5beta-24-oxocholestanoyl-CoA  (cytosol)
   Genes: gp_WP_011278437_1

28. (3S)-3-Hydroxyacyl-CoA:NAD+ oxidoreductase, EC 1.1.1.35
   NAD + (Hydroxymethylphenyl)succinyl-CoA <-> H+ + NADH + Benzoylsuccinyl-CoA  (cytosol)
   Genes: gp_WP_011278437_1

29. cis-2-Methyl-5-isopropylhexa-2,5-dienoyl-CoA hydro-lyase, EC 4.2.1.17
   H2O + cis-2-Methyl-5-isopropylhexa-2,5-dienoyl-CoA <-> 3-Hydroxy-2,6-dimethyl-5-methylene-heptanoyl-CoA  (cytosol)
   Genes: gp_WP_011278446_1 and gp_WP_011278437_1

30. trans-2-Methyl-5-isopropylhexa-2,5-dienoyl-CoA hydro-lyase, EC 4.2.1.17
   H2O + trans-2-Methyl-5-isopropylhexa-2,5-dienoyl-CoA <-> 3-Hydroxy-2,6-dimethyl-5-methylene-heptanoyl-CoA  (cytosol)
   Genes: gp_WP_011278446_1 and gp_WP_011278437_1

31. (S)-3-hydroxyacyl-CoA:NAD+ oxidoreductase, EC 1.1.1.35
   H+ + NADH + 3-Oxoadipyl-CoA -> NAD + (3S)-3-Hydroxyadipyl-CoA  (cytosol)
   Genes: gp_WP_011278437_1

32. (3S)-3-hydroxyacyl-CoA hydro-lyase, EC 4.2.1.17
   H2O + 5-Carboxy-2-pentenoyl-CoA <-> H+ + (3S)-3-Hydroxyadipyl-CoA  (cytosol)
   Genes: gp_WP_011278446_1 and gp_WP_011278437_1

33. (3S)-3-Hydroxyacyl-CoA:NAD+ oxidoreductase, EC 1.1.1.35
   NAD + (S)-3-Hydroxyacyl-CoA <-> H+ + NADH + 3-Oxoacyl-CoA  (cytosol)
   Genes: gp_WP_011278437_1

34. (3S)-3-Hydroxyacyl-CoA hydro-lyase, EC 4.2.1.74
   (S)-3-Hydroxyacyl-CoA <-> H2O + trans-2-Enoyl-CoA  (cytosol)
   Genes: gp_WP_011278446_1 and gp_WP_011278437_1

35. (3R)-3-Hydroxyacyl-CoA hydro-lyase, EC 4.2.1.17
   (R)-3-Hydroxyacyl-CoA <-> H2O + cis-2,3-Dehydroacyl-CoA  (cytosol)
   Genes: gp_WP_011278446_1 and gp_WP_011278437_1

36. (S)-3-Hydroxytetradecanoyl-CoA:NAD+ oxidoreductase, EC 1.1.1.35
   H+ + NADH + 3-Oxotetradecanoyl-CoA -> NAD + (S)-3-Hydroxytetradecanoyl-CoA  (cytosol)
   Genes: gp_WP_011278437_1

37. (S)-3-Hydroxytetradecanoyl-CoA hydro-lyase, EC 4.2.1.74
   (S)-3-Hydroxytetradecanoyl-CoA <-> H2O + (2E)-Tetradecenoyl-CoA  (cytosol)
   Genes: gp_WP_011278446_1 and gp_WP_011278437_1

38. rxn07679, EC 4.2.1.74
   3-Hydroxy-OPC8-CoA <-> H2O + trans-2-Enoyl-OPC8-CoA  (cytosol)
   Genes: gp_WP_011278446_1 and gp_WP_011278437_1

39. rxn07680, EC 1.1.1.35
   NAD + 3-Hydroxy-OPC8-CoA <-> H+ + NADH + 3-Oxo-OPC8-CoA  (cytosol)
   Genes: gp_WP_011278437_1

40. rxn07683, EC 4.2.1.74
   3-Hydroxy-OPC6-CoA <-> H2O + trans-2-Enoyl-OPC6-CoA  (cytosol)
   Genes: gp_WP_011278446_1 and gp_WP_011278437_1

41. rxn07684, EC 1.1.1.35
   NAD + 3-Hydroxy-OPC6-CoA <-> H+ + NADH + 3-Oxo-OPC6-CoA  (cytosol)
   Genes: gp_WP_011278437_1

42. rxn07687, EC 4.2.1.74
   3-Hydroxy-OPC4-CoA <-> H2O + trans-2-Enoyl-OPC4-CoA  (cytosol)
   Genes: gp_WP_011278446_1 and gp_WP_011278437_1

43. rxn07688, EC 1.1.1.35
   NAD + 3-Hydroxy-OPC4-CoA <-> H+ + NADH + 3-Oxo-OPC4-CoA  (cytosol)
   Genes: gp_WP_011278437_1

44. rxn07726, EC 1.1.1.35, 1.1.1.211
   NAD + (6Z,9Z,12Z,15Z,18Z,21Z)-3-Hydroxytetracosahexa-6,9,12,15,18,21- enoyl-CoA <-> H+ + NADH + (6Z,9Z,12Z,15Z,18Z,21Z)-3-Oxotetracosahexa-6,9,12,15,18,21-enoyl-CoA  (cytosol)
   Genes: gp_WP_011278437_1

45. rxn07742, EC 1.1.1.35, 1.1.1.211
   NAD + (6Z,9Z,12Z,15Z,18Z)-3-Hydroxytetracosapenta-6,9,12,15,18-enoyl-CoA <-> H+ + NADH + (6Z,9Z,12Z,15Z,18Z)-3-Oxotetracosapenta-6,9,12,15,18-enoyl-CoA  (cytosol)
   Genes: gp_WP_011278437_1

46. 3-hydroxy-5-methylhex-4-enoyl-CoA hydro-lyase, EC 4.2.1.17
   H2O + (2E)-5-Methylhexa-2,4-dienoyl-CoA <-> 3-Hydroxy-5-methylhex-4-enoyl-CoA  (cytosol)
   Genes: gp_WP_011278446_1 and gp_WP_011278437_1

47. 3-hydroxy-5-methylhex-4-enoyl-CoA:NAD+ oxidoreductase, EC 1.1.1.35
   NAD + 3-Hydroxy-5-methylhex-4-enoyl-CoA <-> H+ + NADH + 5-Methyl-3-oxo-4-hexenoyl-CoA  (cytosol)
   Genes: gp_WP_011278437_1

48. 3-hydroxyacyl-CoA dehydratase (3-hydroxyoctadecanoyl-CoA), EC 4.2.1.17
   (S)-3-Hydroxyoctadecanoyl-CoA <-> H2O + (2E)-Octadecenoyl-CoA  (cytosol)
   Genes: gp_WP_011278446_1 and gp_WP_011278437_1

49. 3-hydroxyacyl-CoA dehydrogenase (3-oxooctadecanoyl-CoA), EC 1.1.1.35
   NAD + (S)-3-Hydroxyoctadecanoyl-CoA -> H+ + NADH + 3-Oxostearoyl-CoA  (cytosol)
   Genes: gp_WP_011278437_1

50. 3-Hydroxy-2-methylpropanoate:NAD+ oxidoreductase, EC 1.1.1.35
   NAD + (2R)-3-hydroxy-2-methylpropanoate <-> H+ + NADH + (2S)-2-methyl-3-oxopropanoate  (cytosol)
   Genes: gp_WP_011278437_1

Genes: gp_WP_011279022_1, gp_WP_011278437_1, gp_WP_011278446_1

Subsystem: oleate beta-oxidation